One subsystem of 119602.564 (emmamglass/PATHGENN), a genome-scale metabolic model of Streptococcus dysgalactiae subsp. equisimilis: 5 reactions and 8 genes.
The model file names no subsystems; reactions are grouped by the subsystem or pathway that their identifiers have in BiGG, VMH, KEGG or MetaCyc, so a group may be only a fragment of its pathway.
Identifiers like achr:C2U31_11105 are KEGG genes, often of other species, which seem to stand in for this genome's matching genes.

- Propionate + ATP <=> Propionyl phosphate + ADP in the cytosol. ATP:propanoate phosphotransferase (EC 2.7.2.1, 2.7.2.15), encoded by achr:C2U31_11105 or sdg:SDE12394_00545.
- Phosphate + Propionyl-CoA <=> CoA + Propionyl phosphate in the cytosol. PTAALT-RXN (EC 2.3.1.-, 2.3.1.222, 2.3.1.8), encoded by sdg:SDE12394_05020.
- Acetate + Acetoacetyl-CoA <=> Acetyl-CoA + Acetoacetate in the cytosol. Acetoacetyl-CoA:acetate CoA-transferase (EC 2.8.3.-, 2.8.3.8), encoded by sdg:SDE12394_08515 or sdg:SDE12394_08510.
- 2-Hydroxybutyrate + NAD <=> NADH + H+ + 2-Oxobutyrate in the cytosol. 2-Hydroxybutyrate:NAD+ oxidoreductase (EC 1.1.1.27), encoded by sds:SDEG_0911.
- 2-Oxobutyrate + CoA <=> Propionyl-CoA + Formate in the cytosol. 2-Oxobutanoate formate lyase (EC 2.3.1.-, 2.3.1.54), encoded by sds:SDEG_1897 or sda:GGS_0175.

Subsystem: Propanoate metabolism